ecModel (SysBioChalmers/EnzymeConstrained_humanModels): Linoleate metabolism
Organism: Homo sapiens
88 reactions and 17 genes.

reaction | equation | compartment | EC | gene rule | PMID
(arm) | 13(S)-HPODE + H+ + NADPH → pmet_HMR_2441 | cytosol | - | PRDX6 or GPX8 or GPX4 or GPX2 or GPX3 or GPX1 | -
(No1) | 1.3275e-08 prot_P30041 [extracellular] + pmet_HMR_2441 [cytosol] → 13(S)-HODE [cytosol] + H2O [cytosol] + NADP+ [cytosol] | several | - | PRDX6 | -
(No2) | 4.1459e-07 prot_Q8TED1 [extracellular] + pmet_HMR_2441 [cytosol] → 13(S)-HODE [cytosol] + H2O [cytosol] + NADP+ [cytosol] | several | - | GPX8 | -
(No3) | 3.0525e-06 prot_P36969 [extracellular] + pmet_HMR_2441 [cytosol] → 13(S)-HODE [cytosol] + H2O [cytosol] + NADP+ [cytosol] | several | - | GPX4 | -
(No4) | 4.1459e-07 prot_P18283 [extracellular] + pmet_HMR_2441 [cytosol] → 13(S)-HODE [cytosol] + H2O [cytosol] + NADP+ [cytosol] | several | - | GPX2 | -
(No5) | 4.1459e-07 prot_P22352 [extracellular] + pmet_HMR_2441 [cytosol] → 13(S)-HODE [cytosol] + H2O [cytosol] + NADP+ [cytosol] | several | - | GPX3 | -
(No6) | 4.1459e-07 prot_P07203 [extracellular] + pmet_HMR_2441 [cytosol] → 13(S)-HODE [cytosol] + H2O [cytosol] + NADP+ [cytosol] | several | - | GPX1 | -
(arm) | H+ + linoleate + NADPH + O2 → pmet_HMR_2455 | cytosol | - | CYP2D6 or CYP3A5 or CYP1B1 or CYP2S1 or CYP4F12 or CYP2B6 | -
(No1) | pmet_HMR_2455 [cytosol] + 2.1786e-05 prot_P10635 [extracellular] → 9(10)-EpOME [cytosol] + H2O [cytosol] + NADP+ [cytosol] | several | - | CYP2D6 | -
(No1) | 9(10)-EpOME [cytosol] + H2O [cytosol] + 0.00020745 prot_P07099 [extracellular] → 9,10-hydroxyoctadec-12(Z)-enoate [cytosol] | several | - | EPHX1 | -
(reversible) (No1) | 9,10-hydroxyoctadec-12(Z)-enoate [cytosol] + 0.00020745 prot_P07099 [extracellular] → 9(10)-EpOME [cytosol] + H2O [cytosol] | several | - | EPHX1 | -
(reversible) (arm) | 9,10-hydroxyoctadec-12(Z)-enoate + UDP-glucuronate → pmet_HMR_2463_REV | cytosol | - | UGT1A6 or UGT1A1 or UGT1A10 or UGT1A4 | -
(reversible) (No1) | 1.9399e-07 prot_P19224 [extracellular] + pmet_HMR_2463_REV [cytosol] → 10-hydroxy-octadec-(12Z)-enoate-9-beta-D-glucuronide [cytosol] + H+ [cytosol] + UDP [cytosol] | several | - | UGT1A6 | -
(arm) | 10-hydroxy-octadec-(12Z)-enoate-9-beta-D-glucuronide + H+ + UDP → pmet_HMR_2463 | cytosol | - | UGT1A6 or UGT1A1 or UGT1A10 or UGT1A4 | -
(No1) | 1.9399e-07 prot_P19224 [extracellular] + pmet_HMR_2463 [cytosol] → 9,10-hydroxyoctadec-12(Z)-enoate [cytosol] + UDP-glucuronate [cytosol] | several | - | UGT1A6 | -
(arm) | 12,13-hydroxyoctadec-9(z)-enoate + UDP-glucuronate → pmet_HMR_2467 | cytosol | - | UGT1A6 or UGT1A1 or UGT1A10 or UGT1A4 | -
(No1) | 1.9399e-07 prot_P19224 [extracellular] + pmet_HMR_2467 [cytosol] → 12-hydroxy-13-O-D-glucuronoside-octadec-(9Z)-enoate [cytosol] + H+ [cytosol] + UDP [cytosol] | several | - | UGT1A6 | -
(reversible) (arm) | 12-hydroxy-13-O-D-glucuronoside-octadec-(9Z)-enoate + H+ + UDP → pmet_HMR_2467_REV | cytosol | - | UGT1A6 or UGT1A1 or UGT1A10 or UGT1A4 | -
(reversible) (No1) | 1.9399e-07 prot_P19224 [extracellular] + pmet_HMR_2467_REV [cytosol] → 12,13-hydroxyoctadec-9(z)-enoate [cytosol] + UDP-glucuronate [cytosol] | several | - | UGT1A6 | -
(arm) | 12,13-hydroxyoctadec-9(z)-enoate + UDP-glucuronate → pmet_HMR_2469 | cytosol | - | UGT1A6 or UGT1A1 or UGT1A10 or UGT1A4 | -
(No1) | 1.9399e-07 prot_P19224 [extracellular] + pmet_HMR_2469 [cytosol] → 12-O-D-glucuronoside-13-hydroxyoctadec-(9Z)-enoate [cytosol] + H+ [cytosol] + UDP [cytosol] | several | - | UGT1A6 | -
(reversible) (arm) | 12-O-D-glucuronoside-13-hydroxyoctadec-(9Z)-enoate + H+ + UDP → pmet_HMR_2469_REV | cytosol | - | UGT1A6 or UGT1A1 or UGT1A10 or UGT1A4 | -
(reversible) (No1) | 1.9399e-07 prot_P19224 [extracellular] + pmet_HMR_2469_REV [cytosol] → 12,13-hydroxyoctadec-9(z)-enoate [cytosol] + UDP-glucuronate [cytosol] | several | - | UGT1A6 | -
(reversible) (No1) | 12,13-hydroxyoctadec-9(z)-enoate [cytosol] + 0.00020745 prot_P07099 [extracellular] → 12(13)-EpOME [cytosol] + H2O [cytosol] | several | - | EPHX1 | -
(No1) | 12(13)-EpOME [cytosol] + H2O [cytosol] + 0.00020745 prot_P07099 [extracellular] → 12,13-hydroxyoctadec-9(z)-enoate [cytosol] | several | - | EPHX1 | -
(reversible) (No2) | 1.9399e-07 prot_P22309 [extracellular] + pmet_HMR_2469_REV [cytosol] → 12,13-hydroxyoctadec-9(z)-enoate [cytosol] + UDP-glucuronate [cytosol] | several | - | UGT1A1 | -
(reversible) (No3) | 1.9399e-07 prot_Q9HAW8 [extracellular] + pmet_HMR_2469_REV [cytosol] → 12,13-hydroxyoctadec-9(z)-enoate [cytosol] + UDP-glucuronate [cytosol] | several | - | UGT1A10 | -
(reversible) (No4) | 1.9399e-07 prot_P22310 [extracellular] + pmet_HMR_2469_REV [cytosol] → 12,13-hydroxyoctadec-9(z)-enoate [cytosol] + UDP-glucuronate [cytosol] | several | - | UGT1A4 | -
(No2) | 1.9399e-07 prot_P22309 [extracellular] + pmet_HMR_2469 [cytosol] → 12-O-D-glucuronoside-13-hydroxyoctadec-(9Z)-enoate [cytosol] + H+ [cytosol] + UDP [cytosol] | several | - | UGT1A1 | -
(No3) | 1.9399e-07 prot_Q9HAW8 [extracellular] + pmet_HMR_2469 [cytosol] → 12-O-D-glucuronoside-13-hydroxyoctadec-(9Z)-enoate [cytosol] + H+ [cytosol] + UDP [cytosol] | several | - | UGT1A10 | -
(No4) | 1.9399e-07 prot_P22310 [extracellular] + pmet_HMR_2469 [cytosol] → 12-O-D-glucuronoside-13-hydroxyoctadec-(9Z)-enoate [cytosol] + H+ [cytosol] + UDP [cytosol] | several | - | UGT1A4 | -
(reversible) (No2) | 1.9399e-07 prot_P22309 [extracellular] + pmet_HMR_2467_REV [cytosol] → 12,13-hydroxyoctadec-9(z)-enoate [cytosol] + UDP-glucuronate [cytosol] | several | - | UGT1A1 | -
(reversible) (No3) | 1.9399e-07 prot_Q9HAW8 [extracellular] + pmet_HMR_2467_REV [cytosol] → 12,13-hydroxyoctadec-9(z)-enoate [cytosol] + UDP-glucuronate [cytosol] | several | - | UGT1A10 | -
(reversible) (No4) | 1.9399e-07 prot_P22310 [extracellular] + pmet_HMR_2467_REV [cytosol] → 12,13-hydroxyoctadec-9(z)-enoate [cytosol] + UDP-glucuronate [cytosol] | several | - | UGT1A4 | -
(No2) | 1.9399e-07 prot_P22309 [extracellular] + pmet_HMR_2467 [cytosol] → 12-hydroxy-13-O-D-glucuronoside-octadec-(9Z)-enoate [cytosol] + H+ [cytosol] + UDP [cytosol] | several | - | UGT1A1 | -
(No3) | 1.9399e-07 prot_Q9HAW8 [extracellular] + pmet_HMR_2467 [cytosol] → 12-hydroxy-13-O-D-glucuronoside-octadec-(9Z)-enoate [cytosol] + H+ [cytosol] + UDP [cytosol] | several | - | UGT1A10 | -
(No4) | 1.9399e-07 prot_P22310 [extracellular] + pmet_HMR_2467 [cytosol] → 12-hydroxy-13-O-D-glucuronoside-octadec-(9Z)-enoate [cytosol] + H+ [cytosol] + UDP [cytosol] | several | - | UGT1A4 | -
(No2) | 1.9399e-07 prot_P22309 [extracellular] + pmet_HMR_2463 [cytosol] → 9,10-hydroxyoctadec-12(Z)-enoate [cytosol] + UDP-glucuronate [cytosol] | several | - | UGT1A1 | -
(No3) | 1.9399e-07 prot_Q9HAW8 [extracellular] + pmet_HMR_2463 [cytosol] → 9,10-hydroxyoctadec-12(Z)-enoate [cytosol] + UDP-glucuronate [cytosol] | several | - | UGT1A10 | -
(No4) | 1.9399e-07 prot_P22310 [extracellular] + pmet_HMR_2463 [cytosol] → 9,10-hydroxyoctadec-12(Z)-enoate [cytosol] + UDP-glucuronate [cytosol] | several | - | UGT1A4 | -
(reversible) (No2) | 1.9399e-07 prot_P22309 [extracellular] + pmet_HMR_2463_REV [cytosol] → 10-hydroxy-octadec-(12Z)-enoate-9-beta-D-glucuronide [cytosol] + H+ [cytosol] + UDP [cytosol] | several | - | UGT1A1 | -
(reversible) (No3) | 1.9399e-07 prot_Q9HAW8 [extracellular] + pmet_HMR_2463_REV [cytosol] → 10-hydroxy-octadec-(12Z)-enoate-9-beta-D-glucuronide [cytosol] + H+ [cytosol] + UDP [cytosol] | several | - | UGT1A10 | -
(reversible) (No4) | 1.9399e-07 prot_P22310 [extracellular] + pmet_HMR_2463_REV [cytosol] → 10-hydroxy-octadec-(12Z)-enoate-9-beta-D-glucuronide [cytosol] + H+ [cytosol] + UDP [cytosol] | several | - | UGT1A4 | -
(No2) | pmet_HMR_2455 [cytosol] + 2.1786e-05 prot_P20815 [extracellular] → 9(10)-EpOME [cytosol] + H2O [cytosol] + NADP+ [cytosol] | several | - | CYP3A5 | -
(No3) | 2.1786e-05 prot_Q16678 [extracellular] + pmet_HMR_2455 [cytosol] → 9(10)-EpOME [cytosol] + H2O [cytosol] + NADP+ [cytosol] | several | - | CYP1B1 | -
(No4) | pmet_HMR_2455 [cytosol] + 2.1786e-05 prot_Q96SQ9 [extracellular] → 9(10)-EpOME [cytosol] + H2O [cytosol] + NADP+ [cytosol] | several | - | CYP2S1 | -
(No5) | pmet_HMR_2455 [cytosol] + 2.1786e-05 prot_Q9HCS2 [extracellular] → 9(10)-EpOME [cytosol] + H2O [cytosol] + NADP+ [cytosol] | several | - | CYP4F12 | -
(No6) | pmet_HMR_2455 [cytosol] + 1.177e-05 prot_P20813 [extracellular] → 9(10)-EpOME [cytosol] + H2O [cytosol] + NADP+ [cytosol] | several | - | CYP2B6 | -
(arm) | H+ + linoleate + NADPH + O2 → pmet_HMR_2456 | endoplasmic reticulum | - | CYP2D6 or CYP3A5 or CYP1B1 or CYP2S1 or CYP4F12 or CYP2B6 | -
(No1) | 2.1786e-05 prot_P10635 [extracellular] + pmet_HMR_2456 [endoplasmic reticulum] → 9(10)-EpOME [endoplasmic reticulum] + H2O [endoplasmic reticulum] + NADP+ [endoplasmic reticulum] | several | - | CYP2D6 | -
(No1) | 9(10)-EpOME [endoplasmic reticulum] + H2O [endoplasmic reticulum] + 0.00020745 prot_P07099 [extracellular] → 9,10-hydroxyoctadec-12(Z)-enoate [endoplasmic reticulum] | several | - | EPHX1 | -
(arm) | 9,10-hydroxyoctadec-12(Z)-enoate + UDP-glucuronate → pmet_HMR_2464 | endoplasmic reticulum | - | UGT1A6 or UGT1A1 or UGT1A10 or UGT1A4 | -
(No1) | 1.9399e-07 prot_P19224 [extracellular] + pmet_HMR_2464 [endoplasmic reticulum] → 10-hydroxy-octadec-(12Z)-enoate-9-beta-D-glucuronide [endoplasmic reticulum] + H+ [endoplasmic reticulum] + UDP [endoplasmic reticulum] | several | - | UGT1A6 | -
(No2) | 1.9399e-07 prot_P22309 [extracellular] + pmet_HMR_2464 [endoplasmic reticulum] → 10-hydroxy-octadec-(12Z)-enoate-9-beta-D-glucuronide [endoplasmic reticulum] + H+ [endoplasmic reticulum] + UDP [endoplasmic reticulum] | several | - | UGT1A1 | -
(No3) | 1.9399e-07 prot_Q9HAW8 [extracellular] + pmet_HMR_2464 [endoplasmic reticulum] → 10-hydroxy-octadec-(12Z)-enoate-9-beta-D-glucuronide [endoplasmic reticulum] + H+ [endoplasmic reticulum] + UDP [endoplasmic reticulum] | several | - | UGT1A10 | -
(No4) | 1.9399e-07 prot_P22310 [extracellular] + pmet_HMR_2464 [endoplasmic reticulum] → 10-hydroxy-octadec-(12Z)-enoate-9-beta-D-glucuronide [endoplasmic reticulum] + H+ [endoplasmic reticulum] + UDP [endoplasmic reticulum] | several | - | UGT1A4 | -
(reversible) (No1) | 9,10-hydroxyoctadec-12(Z)-enoate [endoplasmic reticulum] + 0.00020745 prot_P07099 [extracellular] → 9(10)-EpOME [endoplasmic reticulum] + H2O [endoplasmic reticulum] | several | - | EPHX1 | -
(No2) | 2.1786e-05 prot_P20815 [extracellular] + pmet_HMR_2456 [endoplasmic reticulum] → 9(10)-EpOME [endoplasmic reticulum] + H2O [endoplasmic reticulum] + NADP+ [endoplasmic reticulum] | several | - | CYP3A5 | -
(No3) | 2.1786e-05 prot_Q16678 [extracellular] + pmet_HMR_2456 [endoplasmic reticulum] → 9(10)-EpOME [endoplasmic reticulum] + H2O [endoplasmic reticulum] + NADP+ [endoplasmic reticulum] | several | - | CYP1B1 | -
(No4) | 2.1786e-05 prot_Q96SQ9 [extracellular] + pmet_HMR_2456 [endoplasmic reticulum] → 9(10)-EpOME [endoplasmic reticulum] + H2O [endoplasmic reticulum] + NADP+ [endoplasmic reticulum] | several | - | CYP2S1 | -
(No5) | 2.1786e-05 prot_Q9HCS2 [extracellular] + pmet_HMR_2456 [endoplasmic reticulum] → 9(10)-EpOME [endoplasmic reticulum] + H2O [endoplasmic reticulum] + NADP+ [endoplasmic reticulum] | several | - | CYP4F12 | -
(No6) | 1.177e-05 prot_P20813 [extracellular] + pmet_HMR_2456 [endoplasmic reticulum] → 9(10)-EpOME [endoplasmic reticulum] + H2O [endoplasmic reticulum] + NADP+ [endoplasmic reticulum] | several | - | CYP2B6 | -
(arm) | H+ + linoleate + NADPH + O2 → pmet_HMR_2457 | cytosol | - | CYP2D6 or CYP3A5 or CYP1B1 or CYP2S1 or CYP4F12 or CYP2B6 | -
(No1) | 2.1786e-05 prot_P10635 [extracellular] + pmet_HMR_2457 [cytosol] → 12(13)-EpOME [cytosol] + H2O [cytosol] + NADP+ [cytosol] | several | - | CYP2D6 | -
(No2) | 2.1786e-05 prot_P20815 [extracellular] + pmet_HMR_2457 [cytosol] → 12(13)-EpOME [cytosol] + H2O [cytosol] + NADP+ [cytosol] | several | - | CYP3A5 | -
(No3) | 2.1786e-05 prot_Q16678 [extracellular] + pmet_HMR_2457 [cytosol] → 12(13)-EpOME [cytosol] + H2O [cytosol] + NADP+ [cytosol] | several | - | CYP1B1 | -
(No4) | 2.1786e-05 prot_Q96SQ9 [extracellular] + pmet_HMR_2457 [cytosol] → 12(13)-EpOME [cytosol] + H2O [cytosol] + NADP+ [cytosol] | several | - | CYP2S1 | -
(No5) | 2.1786e-05 prot_Q9HCS2 [extracellular] + pmet_HMR_2457 [cytosol] → 12(13)-EpOME [cytosol] + H2O [cytosol] + NADP+ [cytosol] | several | - | CYP4F12 | -
(No6) | 1.177e-05 prot_P20813 [extracellular] + pmet_HMR_2457 [cytosol] → 12(13)-EpOME [cytosol] + H2O [cytosol] + NADP+ [cytosol] | several | - | CYP2B6 | -
(arm) | H+ + linoleate + NADPH + O2 → pmet_HMR_2458 | endoplasmic reticulum | - | CYP2D6 or CYP3A5 or CYP1B1 or CYP2S1 or CYP4F12 or CYP2B6 | -
(No1) | 2.1786e-05 prot_P10635 [extracellular] + pmet_HMR_2458 [endoplasmic reticulum] → 12(13)-EpOME [endoplasmic reticulum] + H2O [endoplasmic reticulum] + NADP+ [endoplasmic reticulum] | several | - | CYP2D6 | -
(No1) | 12(13)-EpOME [endoplasmic reticulum] + H2O [endoplasmic reticulum] + 0.00020745 prot_P07099 [extracellular] → 12,13-hydroxyoctadec-9(z)-enoate [endoplasmic reticulum] | several | - | EPHX1 | -
(arm) | 12,13-hydroxyoctadec-9(z)-enoate + UDP-glucuronate → pmet_HMR_2468 | endoplasmic reticulum | - | UGT1A6 or UGT1A1 or UGT1A10 or UGT1A4 | -
(No1) | 1.9399e-07 prot_P19224 [extracellular] + pmet_HMR_2468 [endoplasmic reticulum] → 12-hydroxy-13-O-D-glucuronoside-octadec-(9Z)-enoate [endoplasmic reticulum] + H+ [endoplasmic reticulum] + UDP [endoplasmic reticulum] | several | - | UGT1A6 | -
(No2) | 1.9399e-07 prot_P22309 [extracellular] + pmet_HMR_2468 [endoplasmic reticulum] → 12-hydroxy-13-O-D-glucuronoside-octadec-(9Z)-enoate [endoplasmic reticulum] + H+ [endoplasmic reticulum] + UDP [endoplasmic reticulum] | several | - | UGT1A1 | -
(No3) | 1.9399e-07 prot_Q9HAW8 [extracellular] + pmet_HMR_2468 [endoplasmic reticulum] → 12-hydroxy-13-O-D-glucuronoside-octadec-(9Z)-enoate [endoplasmic reticulum] + H+ [endoplasmic reticulum] + UDP [endoplasmic reticulum] | several | - | UGT1A10 | -
(No4) | 1.9399e-07 prot_P22310 [extracellular] + pmet_HMR_2468 [endoplasmic reticulum] → 12-hydroxy-13-O-D-glucuronoside-octadec-(9Z)-enoate [endoplasmic reticulum] + H+ [endoplasmic reticulum] + UDP [endoplasmic reticulum] | several | - | UGT1A4 | -
(arm) | 12,13-hydroxyoctadec-9(z)-enoate + UDP-glucuronate → pmet_HMR_2470 | endoplasmic reticulum | - | UGT1A6 or UGT1A1 or UGT1A10 or UGT1A4 | -
(No1) | 1.9399e-07 prot_P19224 [extracellular] + pmet_HMR_2470 [endoplasmic reticulum] → 12-O-D-glucuronoside-13-hydroxyoctadec-(9Z)-enoate [endoplasmic reticulum] + H+ [endoplasmic reticulum] + UDP [endoplasmic reticulum] | several | - | UGT1A6 | -
(No2) | 1.9399e-07 prot_P22309 [extracellular] + pmet_HMR_2470 [endoplasmic reticulum] → 12-O-D-glucuronoside-13-hydroxyoctadec-(9Z)-enoate [endoplasmic reticulum] + H+ [endoplasmic reticulum] + UDP [endoplasmic reticulum] | several | - | UGT1A1 | -
(No3) | 1.9399e-07 prot_Q9HAW8 [extracellular] + pmet_HMR_2470 [endoplasmic reticulum] → 12-O-D-glucuronoside-13-hydroxyoctadec-(9Z)-enoate [endoplasmic reticulum] + H+ [endoplasmic reticulum] + UDP [endoplasmic reticulum] | several | - | UGT1A10 | -
(No4) | 1.9399e-07 prot_P22310 [extracellular] + pmet_HMR_2470 [endoplasmic reticulum] → 12-O-D-glucuronoside-13-hydroxyoctadec-(9Z)-enoate [endoplasmic reticulum] + H+ [endoplasmic reticulum] + UDP [endoplasmic reticulum] | several | - | UGT1A4 | -
(reversible) (No1) | 12,13-hydroxyoctadec-9(z)-enoate [endoplasmic reticulum] + 0.00020745 prot_P07099 [extracellular] → 12(13)-EpOME [endoplasmic reticulum] + H2O [endoplasmic reticulum] | several | - | EPHX1 | -
(No2) | 2.1786e-05 prot_P20815 [extracellular] + pmet_HMR_2458 [endoplasmic reticulum] → 12(13)-EpOME [endoplasmic reticulum] + H2O [endoplasmic reticulum] + NADP+ [endoplasmic reticulum] | several | - | CYP3A5 | -
(No3) | 2.1786e-05 prot_Q16678 [extracellular] + pmet_HMR_2458 [endoplasmic reticulum] → 12(13)-EpOME [endoplasmic reticulum] + H2O [endoplasmic reticulum] + NADP+ [endoplasmic reticulum] | several | - | CYP1B1 | -
(No4) | 2.1786e-05 prot_Q96SQ9 [extracellular] + pmet_HMR_2458 [endoplasmic reticulum] → 12(13)-EpOME [endoplasmic reticulum] + H2O [endoplasmic reticulum] + NADP+ [endoplasmic reticulum] | several | - | CYP2S1 | -
(No5) | 2.1786e-05 prot_Q9HCS2 [extracellular] + pmet_HMR_2458 [endoplasmic reticulum] → 12(13)-EpOME [endoplasmic reticulum] + H2O [endoplasmic reticulum] + NADP+ [endoplasmic reticulum] | several | - | CYP4F12 | -
(No6) | 1.177e-05 prot_P20813 [extracellular] + pmet_HMR_2458 [endoplasmic reticulum] → 12(13)-EpOME [endoplasmic reticulum] + H2O [endoplasmic reticulum] + NADP+ [endoplasmic reticulum] | several | - | CYP2B6 | -

Genes: PRDX6, GPX8, GPX4, GPX2, GPX3, GPX1, CYP2D6, CYP3A5, CYP1B1, CYP2S1, CYP4F12, CYP2B6, EPHX1, UGT1A6, UGT1A1, UGT1A10, UGT1A4